formaldehyde assimilation III (dihydroxyacetone cycle) in Pseudocoprococcus catus
Subsystem of Generated by homology with MetaCyc database (JunGeng/Microbiota-D3), a genome-scale metabolic model of Pseudocoprococcus catus. It holds 6 reactions and 6 genes.

1. fructose-bisphosphate aldolase;fructose-1,6-bisphosphate aldolase;D-fructose-1,6-bisphosphate D-glyceraldehyde-3-phosphate-lyase (glycerone-phosphate-forming);fructose bisphosphate aldolase;D-fructose 1,6-bisphosphate aldolase, EC 4.1.2.13
   beta-D-fructose 1,6-bisphosphate <-> glycerone phosphate + D-glyceraldehyde 3-phosphate  (system)
   Genes: WP_015513643.1
   Rhea 14732; KEGG R01068

2. triose phosphate isomerase;D-glyceraldehyde-3-phosphate aldose-ketose-isomerase;triosephosphate isomerase;triose-phosphate isomerase, EC 5.3.1.1
   D-glyceraldehyde 3-phosphate <-> glycerone phosphate  (system)
   Genes: WP_015514170.1 or WP_117526842.1
   Rhea 18588; KEGG R01015

3. glyceraldehyde-3-phosphate dehydrogenase;NAD-dependent glyceraldehyde-3-phosphate dehydrogenase;NAD+-dependent glyceraldehyde-3-phosphate dehydrogenase;glyceraldehyde 3-phosphate dehydrogenase, EC 1.2.1.12
   D-glyceraldehyde 3-phosphate + NAD+ + phosphate <-> 3-phospho-D-glyceroyl-phosphate + NADH + H+  (system)
   Genes: WP_015514169.1
   Rhea 10303; KEGG R01061

4. phosphoglycerate kinase;3-phosphoglycerate kinase, EC 2.7.2.3
   ATP + 3-phospho-D-glycerate <-> ADP + 3-phospho-D-glyceroyl-phosphate  (system)
   Genes: WP_015514170.1
   Rhea 14804; KEGG R01512

5. ribose-5-phosphate isomerase;ribose-5-phosphate isomerase A;ribose 5-phosphate isomerase, EC 5.3.1.6
   ribose-5-phosphate <-> D-ribulose 5-phosphate  (system)
   Genes: WP_015513208.1
   Rhea 14660; KEGG R01056

6. ribulose-phosphate 3-epimerase;ribulose phosphate 3-epimerase;pentose-5-phosphate 3-epimerase, EC 5.1.3.1
   D-ribulose 5-phosphate <-> D-xylulose 5-phosphate  (system)
   Genes: WP_015514709.1
   Rhea 13680; KEGG R01529